A KEGG organism pathway
Organism: Bacillus amyloliquefaciens LL3 (Prokaryotes > Bacteria > Bacilli > Bacillus)
The steps and any description are KEGG's general ones. This genome's genes are matched to them by orthology.

[Reaction sequence 1]
(1) Nitrate => Nitrite. Nitrite + Acceptor + H2O <=> Nitrate + Reduced acceptor (R00798, EC 1.7.99.-). Catalysed by nitrate reductase / nitrite oxidoreductase, alpha subunit: narG (LL3_03874); nitrate reductase / nitrite oxidoreductase, beta subunit: narH (LL3_03873); nitrate reductase gamma subunit: narI (LL3_03871). Alternatively: Nitrate + Hydroquinone <=> Nitrite + Quinone + H2O (R09497, EC 1.7.5.1). Catalysed by nitrate reductase / nitrite oxidoreductase, alpha subunit: narG; nitrate reductase / nitrite oxidoreductase, beta subunit: narH; nitrate reductase gamma subunit: narI.
(2) Nitrite => Ammonia. Ammonia + 3 NAD+ + 2 H2O <=> Nitrite + 3 NADH + 3 H+ (R00787, EC 1.7.1.4). Catalysed by nitrite reductase [NAD(P)H] small subunit: nasE (LL3_00307); nitrite reductase [NAD(P)H] large subunit: nasD (LL3_00308).

This pathway is Nitrogen cycle - Bacillus amyloliquefaciens LL3.
KEGG pathway bql01310
Class: Pathway map
